# Phosphotransferase system (PTS) - Streptococcus agalactiae 138P
KEGG pathway sagp02060
Organism: Streptococcus agalactiae 138P (Prokaryotes > Bacteria > Bacilli > Streptococcus)
Projected from a reference pathway through KEGG orthologs, so not all of it need apply to this organism.
Class: Environmental Information Processing > Membrane transport

Interactions and regulation (reference wiring, genes placed by orthology):
V193_03890 [ptsI] activates V193_03885 [ptsH] by phosphorylation.
V193_03885 [ptsH] activates V193_07560 [scrA], V193_00320 [bglF], the complex of V193_06950 [celB] + V193_00545 [celA] + V193_00540 [celC], the complex of V193_00700 [manZ]/V193_08540 [manZ] + V193_00705 [manY]/V193_08545 [manY] + V193_08555 [manXa]/V193_00710 [manX], the complex of V193_02400 [gatB]/V193_02425 [gatB] + V193_02420 [gatC] + V193_02395 [gatA]/V193_02415 [gatA], the complex of V193_02055 [ulaA]/V193_08165 [ulaA] + V193_08155 [ulaC] + V193_02050 [ulaB]/V193_08160 [ulaB], the complex of V193_08545 [manY] + V193_08550 [gfrB] and the complex of V193_08465 [gatB] + V193_08470 [gatA] by phosphorylation.
The complex of V193_00700 [manZ]/V193_08540 [manZ] + V193_00705 [manY]/V193_08545 [manY] + V193_08555 [manXa]/V193_00710 [manX] is linked to D-Mannose 6-phosphate (relation type not given).
The complex of V193_08545 [manY] + V193_08550 [gfrB] is linked to Fructoselysine 6-phosphate/Glucoselysine-6-phosphate (relation type not given).
V193_00320 [bglF] is linked to Arbutin 6-phosphate/Salicin 6-phosphate (relation type not given).
V193_07560 [scrA] is linked to Sucrose 6-phosphate (relation type not given).
The complex of V193_02400 [gatB]/V193_02425 [gatB] + V193_02420 [gatC] + V193_02395 [gatA]/V193_02415 [gatA] is linked to Galactitol 1-phosphate (relation type not given).
The complex of V193_08465 [gatB] + V193_08470 [gatA] is linked to D-Galactose 6-phosphate (relation type not given).
The complex of V193_02055 [ulaA]/V193_08165 [ulaA] + V193_08155 [ulaC] + V193_02050 [ulaB]/V193_08160 [ulaB] is linked to L-Ascorbate 6-phosphate (relation type not given).
The complex of V193_06950 [celB] + V193_00545 [celA] + V193_00540 [celC] is linked to N,N'-Diacetylchitobiose 6'-phosphate/6-Phospho-beta-D-glucosyl-(1,4)-D-glucose (relation type not given).
D-Mannose is linked to the complex of V193_00700 [manZ]/V193_08540 [manZ] + V193_00705 [manY]/V193_08545 [manY] + V193_08555 [manXa]/V193_00710 [manX] (relation type not given).
V193_05955 [fruK] is linked to beta-D-Fructose 1,6-bisphosphate (relation type not given).
Fructoselysine/Glucoselysine is linked to the complex of V193_08545 [manY] + V193_08550 [gfrB] (relation type not given).
Sucrose is linked to V193_07560 [scrA] (relation type not given).
Arbutin/Salicin is linked to V193_00320 [bglF] (relation type not given).
Galactitol is linked to the complex of V193_02400 [gatB]/V193_02425 [gatB] + V193_02420 [gatC] + V193_02395 [gatA]/V193_02415 [gatA] (relation type not given).
Ascorbate is linked to the complex of V193_02055 [ulaA]/V193_08165 [ulaA] + V193_08155 [ulaC] + V193_02050 [ulaB]/V193_08160 [ulaB] (relation type not given).
D-Galactose is linked to the complex of V193_08465 [gatB] + V193_08470 [gatA] (relation type not given).
Cellobiose/Chitobiose is linked to the complex of V193_06950 [celB] + V193_00545 [celA] + V193_00540 [celC] (relation type not given).

Genes:
V193_05955: phosphofructokinase [K00882; EC 2.7.1.56]
V193_00320: PTS cellobiose transporter subunit IIC [K02757; EC 2.7.1.-]
V193_00540: PTS cellobiose transporter subunit IIA [K02759; EC 2.7.1.196, 2.7.1.205]
V193_00545: cytochrome C biogenesis protein CcmE [K02760; EC 2.7.1.196, 2.7.1.205]
V193_06950: PTS lactose transporter subunit IIC [K02761]
V193_02395: PTS sorbitol transporter subunit IIBC [K02773; EC 2.7.1.200]
V193_02415: PTS fructose transporter subunit IIA [K02773; EC 2.7.1.200]
V193_02400: PTS galactitol transporter subunit IIB [K02774; EC 2.7.1.200]
V193_02425: PTS galactitol transporter subunit IIB [K02774; EC 2.7.1.200]
V193_02420: PTS galactitol transporter subunit IIC [K02775]
V193_03885: phosphocarrier protein HPr [K02784]
V193_08555: PTS mannnose transporter subunit IIA [K02793; EC 2.7.1.191]
V193_00710: PTS system mannost-specific transporter subunits IIAB [K02794; EC 2.7.1.191]
V193_00705: PTS mannose transporter subunit IIC [K02795]
V193_08545: PTS mannnose transporter subunit IIC [K02795, K19508]
V193_00700: PTS system mannose family transporter subunit IID [K02796]
V193_08540: PTS mannnose transporter subunit IID [K02796]
V193_07560: PTS sucrose transporter subunit IIABC [K02810; EC 2.7.1.211]
V193_08155: PTS system ascorbate-specific transporter subunit IIA [K02821; EC 2.7.1.194]
V193_02050: PTS lactose transporter subunit IIB [K02822; EC 2.7.1.194]
V193_08160: PTS system ascorbate-specific transporter subunit IIB [K02822; EC 2.7.1.194]
V193_02055: PTS ascorbate transporter subunit IIC [K03475]
V193_08165: PTS system ascorbate-specific transporter subunit IIC [K03475]
V193_03890: phosphoenolpyruvate-protein phosphotransferase [K08483; EC 2.7.3.9]
V193_08550: PTS sorbose transporter subunit IIB [K19507; EC 2.7.1.-]
V193_08605: PTS system glucose/maltose-specific transporter subunit IIBCA [K20108; EC 2.7.1.208]
V193_08470: PTS galactose transporter subunit IIA [K20112; EC 2.7.1.204]
V193_08465: PTS fructose transporter subunit IIB [K20113; EC 2.7.1.204]
